Gut microbiome atlas model msp_0023: Glyoxylate and dicarboxylate metabolism
Organism: Bacteroides caccae (metagenomic species pangenome msp_0023)
15 reactions.
The model file names no subsystems; reactions are grouped by the subsystem or pathway that their identifiers have in BiGG, VMH, KEGG or MetaCyc, so a group may be only a fragment of its pathway.

- Tartrate -> H2O + Oxaloacetate in the cytosol. (R,R)-Tartrate hydro-lyase (EC 4.2.1.32, 4.2.1.81), no gene assigned.
- 4-Hydroxy-2-oxoglutarate -> Pyruvate + Glyoxalate in the cytosol. 4-Hydroxy-2-oxoglutarate glyoxylate-lyase (EC 4.1.3.16, 4.1.1.3, 4.1.2.14), no gene assigned.
- NADH + Glyoxalate + H+ -> NAD + Glycolate in the cytosol. Glycolate:NAD+ oxidoreductase (EC 1.1.1.26, 1.1.1.29), no gene assigned.
- O2 + Glycolate -> H2O2 + Glyoxalate in the cytosol. (S)-2-Hydroxy-acid:oxygen 2-oxidoreductase (EC 1.1.3.15), no gene assigned.
- H2O + 10-Formyltetrahydrofolate -> Formate + H+ + Tetrahydrofolate in the cytosol. 10-Formyltetrahydrofolate amidohydrolase (EC 3.5.1.10), no gene assigned.
- NAD + Formate -> NADH + CO2 in the cytosol. Formate:NAD+ oxidoreductase (EC 1.2.1.2), no gene assigned.
- NAD + Glycine + Tetrahydrofolate <-> NADH + CO2 + NH3 + 5-10-Methylenetetrahydrofolate in the cytosol. glycine synthase (EC 2.1.2.10), no gene assigned.
- NADH + H+ + Tartronate semialdehyde -> NAD + Glycerate in the cytosol. (R)-Glycerate:NAD+ oxidoreductase (EC 1.1.1.60), no gene assigned.
- NADPH + H+ + Tartronate semialdehyde -> NADP + Glycerate in the cytosol. (R)-Glycerate:NADP+ oxidoreductase (EC 1.1.1.60), no gene assigned.
- NAD + 1,2-Ethanediol <-> NADH + H+ + Glycolaldehyde in the cytosol. Glycol:NAD+ oxidoreductase (EC 1.1.1.77), no gene assigned.
- H2O + NAD + Glycolaldehyde -> NADH + 2 H+ + Glycolate in the cytosol. glycolaldehyde:NAD+ oxidoreductase (EC 1.2.1.21), no gene assigned.
- NADPH + H+ + Acetoacetyl-CoA -> NADP + (R)-3-Hydroxybutanoyl-CoA in the cytosol. (R)-3-Hydroxybutanoyl-CoA:NADP+ oxidoreductase (EC 1.1.1.36), no gene assigned.
- O2 + D-Ribulose 1,5-bisphosphate -> 2 H+ + 3-Phosphoglycerate + 2-Phosphoglycolate in the cytosol. D-Ribulose 1,5-bisphosphate carboxy-lyase (dimerizing) (EC 4.1.1.39), no gene assigned.
- H2O + 2-Phosphoglycolate -> Phosphate + H+ + Glycolate in the cytosol. 2-Phosphoglycolate phosphohydrolase (EC 3.1.3.18), no gene assigned.
- 2-Oxoglutarate + L-Glutamine + 2 H+ + 2 Reducedferredoxin -> 2 L-Glutamate + 2 Oxidizedferredoxin in the cytosol. L-Glutamate:ferredoxin oxidoreductase (transaminating) (EC 1.4.7.1), no gene assigned.